Purine conversions in Streptomyces coelicolor A3(2)
Subsystem of Streptomyces coelicolor A3(2) SEED model (ModelSEED/ProjectNotebooks), a genome-scale metabolic model of Streptomyces coelicolor A3(2). It holds 29 reactions and 20 genes.

reaction | equation | compartment | EC | gene rule | PMID
ATP:AMP phosphotransferase | ATP + AMP <=> 2 ADP | cytosol | 2.7.4.3 | peg.4678 | -
2'-Deoxyguanosine 5'-monophosphate phosphohydrolase | H2O + dGMP => Phosphate + H+ + Deoxyguanosine | cytosol | 3.1.3.5 | peg.4108 | -
dGTP triphosphohydrolase | H2O + dGTP <=> H+ + Deoxyguanosine + Triphosphate | cytosol | 3.1.5.1 | peg.2435 | -
ATP:AMP phosphotransferase | ATP + dAMP <=> ADP + dADP | cytosol | 2.7.4.3 | peg.4678 | -
2'-Deoxyadenosine 5'-monophosphate phosphohydrolase | H2O + dAMP => Phosphate + H+ + Deoxyadenosine | cytosol | 3.1.3.5 | peg.4108 | -
Deoxyadenosine aminohydrolase | H2O + H+ + Deoxyadenosine => NH3 + Deoxyinosine | cytosol | 3.5.4.4 | peg.2511 or peg.4599 or peg.4856 or peg.5611 or peg.7202 | -
Deoxyinosine:orthophosphate ribosyltransferase | Phosphate + H+ + Deoxyinosine <=> HYXN + deoxyribose-1-phosphate | cytosol | 2.4.2.1 | peg.4872 | -
Inosine ribohydrolase | H2O + Inosine <=> D-Ribose + HYXN | cytosol | 3.2.2.1 | peg.3736 | -
Adenosine ribohydrolase | H2O + Adenosine <=> D-Ribose + Adenine | cytosol | 3.2.2.1 | peg.3736 | -
Guanosine ribohydrolase | H2O + Guanosine <=> D-Ribose + Guanine | cytosol | 3.2.2.1 | peg.3736 | -
Xanthosine ribohydrolase | H2O + Xanthosine <=> D-Ribose + XAN | cytosol | 3.2.2.1 | peg.3736 | -
Xanthosine:orthophosphate ribosyltransferase | Phosphate + H+ + Xanthosine <=> XAN + Ribose 1-phosphate | cytosol | 2.4.2.1 | peg.4872 | -
inosine:orthophosphate ribosyltransferase | Phosphate + H+ + Inosine <=> HYXN + Ribose 1-phosphate | cytosol | 2.4.2.1 | peg.4872 | -
IMP:pyrophosphate phosphoribosyltransferase | PRPP + HYXN => PPi + IMP | cytosol | 2.4.2.8 | peg.3365 | -
IMP:NAD+ oxidoreductase | H2O + NAD + IMP <=> NADH + H+ + XMP | cytosol | 1.1.1.205 | peg.1428 or (peg.4725 and peg.4726) | -
Xanthosine-5'-phosphate:L-glutamine amido-ligase (AMP-forming) | H2O + ATP + L-Glutamine + XMP => PPi + AMP + L-Glutamate + H+ + GMP | cytosol | 6.3.5.2 | peg.4740 | -
Guanosine 5'-monophosphate phosphohydrolase | H2O + GMP => Phosphate + H+ + Guanosine | cytosol | 3.1.3.5 | peg.4108 | -
guanosine:orthophosphate ribosyltransferase | Phosphate + H+ + Guanosine <=> Guanine + Ribose 1-phosphate | cytosol | 2.4.2.1 | peg.4872 | -
GMP:pyrophosphate phosphoribosyltransferase | PRPP + Guanine => PPi + GMP | cytosol | 2.4.2.7 | peg.3365 | -
Adenosine:orthophosphate ribosyltransferase | Phosphate + H+ + Adenosine <=> Adenine + Ribose 1-phosphate | cytosol | 2.4.2.1 | peg.4872 | -
AMP:pyrophosphate phosphoribosyltransferase | PRPP + Adenine => PPi + AMP | cytosol | 2.4.2.7 | peg.1481 | -
Xanthosine 5'-phosphate phosphohydrolase | H2O + XMP => Phosphate + H+ + Xanthosine | cytosol | 3.1.3.5 | peg.4108 | -
IMP:L-aspartate ligase (GDP-forming) | GTP + L-Aspartate + IMP => Phosphate + GDP + 2 H+ + Adenylosuccinate | cytosol | 6.3.4.4 | peg.3586 | -
N6-(1,2-Dicarboxyethyl)AMP AMP-lyase | Adenylosuccinate <=> AMP + Fumarate | cytosol | 4.3.2.2 | peg.1221 | -
Inosine 5'-monophosphate phosphohydrolase | H2O + IMP => Phosphate + H+ + Inosine | cytosol | 3.1.3.5 | peg.4108 | -
Adenosine 5'-monophosphate phosphohydrolase | H2O + AMP => Phosphate + H+ + Adenosine | cytosol | 3.1.3.5 | peg.4108 | -
ATP:adenosine 5'-phosphotransferase | ATP + Adenosine <=> ADP + AMP | cytosol | 2.7.1.20 | peg.2124 | -
Adenosine aminohydrolase | H2O + H+ + Adenosine => NH3 + Inosine | cytosol | 3.5.4.4 | peg.2511 or peg.4599 or peg.4856 or peg.5611 or peg.7202 | -
ATP:nucleoside-diphosphate phosphatransferase | ATP + GDP <=> ADP + GTP | cytosol | 2.7.4.6 | peg.2577 | -